One subsystem of GSMNTB1_1 (Braden-Griebel/mycogeneexplorer), a genome-scale metabolic model of Mycobacterium tuberculosis H37Rv: 8 reactions and 4 genes.
The model file names no subsystems; reactions are grouped by the subsystem or pathway that their identifiers have in BiGG, VMH, KEGG or MetaCyc, so a group may be only a fragment of its pathway.

reaction | equation | compartment | EC | gene rule | PMID
iNJ661_CDAPPA160 | CDPDG => 2 H + CMP + PA | cytosol | - | cdh | -
iNJ661_PREPHACPH | phthiocerol precursor bound ACP => H + ACP + phthiocerol precursor | cytosol | - | tesA | -
iNJ661_PREPPACPH | phenolic phthiocerol precursor bound ACP => H + ACP + phenolic phthiocerol precursor | cytosol | - | tesA | -
iNJ661_FASM1601 | H + 2 NADPH + SMMALONYLCOA + HEXADECANOATE => NADP + CO2 + COA + METHYL_OCTADECANOATE | cytosol | - | pks8 or pks17 | -
iNJ661_FASM1801 | 3 H + 2 NADPH + SMMALONYLCOA + METHYL_OCTADECANOATE => 2 NADP + CO2 + COA + di-methyl arachic acid | cytosol | - | pks8 or pks17 | -
iNJ661_FASM2001 | H + 2 NADPH + SMMALONYLCOA + di-methyl arachic acid => 2 NADP + CO2 + COA + tri-methyl behenic acid | cytosol | - | pks8 or pks17 | -
iNJ661_FASM180 | 15 H + 10 NADPH + SMMALONYLCOA + 4 MALCOA + OCTANOATE => 10 NADP + 5 CO2 + 5 COA + TUBERCULOSTEROYL_ACP | cytosol | - | pks8 or pks17 | -
iNJ661_FASM2002 | 3 H + 2 NADPH + SMMALONYLCOA + OCTADECANOATE => 2 NADP + CO2 + COA + methyl arachidic acid | cytosol | - | pks8 or pks17 | -

Subsystem: Membrane Metabolism